Pathway: 2-Oxocarboxylic acid metabolism - Massilia forsythiae
KEGG pathway mfy01210
Organism: Massilia forsythiae (Prokaryotes > Bacteria > Betaproteobacteria > Massilia)
Projected from a reference pathway through KEGG orthologs, so not all of it need apply to this organism.
Only part of this genome's gene assignments is listed here.
Class: Pathway map

2-Oxocarboxylic acids, also called 2-oxo acids and alpha-keto acids, are the most elementary set of metabolites that includes pyruvate (2-oxopropanoate), 2-oxobutanoate, oxaloacetate (2-oxosuccinate) and 2-oxoglutarate. This diagram illustrates the architecture of chain extension and modification reaction modules for 2-oxocarboxylic acids. The chain extension module RM001 is a tricarboxylic pathway where acetyl-CoA derived carbon is used to extend the chain length by one. The chain modification modules RM002 (including RM032) and RM033, together with a reductive amination step (RC00006 or RC00036), generate basic and branched-chain amino acids, respectively. The modification module RM030 is used in the biosynthesis of glucosinolates, a class of plant secondary metabolites, for conversion to oxime followed by addition of thio-glucose moiety. Furthermore, the chain extension from 2-oxoadipate to 2-oxosuberate is followed by coenzyme B biosynthesis in methonogenic archaea.

## Citrate cycle, first carbon oxidation, oxaloacetate => 2-oxoglutarate (module M00010, complete in this genome)
Step 1: Oxaloacetate + Acetyl-CoA => Citrate. Citrate + CoA <=> Acetyl-CoA + H2O + Oxaloacetate (R00351, EC 2.3.3.1, 2.3.3.5). Catalysed by citrate synthase: gltA (HH212_15255); 2-methylcitrate synthase: prpC (HH212_00715).
Step 2: Citrate => Isocitrate. Citrate <=> cis-Aconitate + H2O (R01325, EC 4.2.1.3). Catalysed by aconitate hydratase: acnA (HH212_15205). Then: Isocitrate <=> cis-Aconitate + H2O (R01900, EC 4.2.1.3). Catalysed by aconitate hydratase: acnA. Alternatively: Citrate <=> Isocitrate (R01324, EC 4.2.1.3). Catalysed by aconitate hydratase: acnA.
Step 3: Isocitrate => 2-Oxoglutarate. Isocitrate + NADP+ <=> Oxalosuccinate + NADPH + H+ (R01899, EC 1.1.1.42). Catalysed by isocitrate dehydrogenase: icd (HH212_00765), HH212_08290. Then: Oxalosuccinate <=> 2-Oxoglutarate + CO2 (R00268, EC 1.1.1.42). Catalysed by isocitrate dehydrogenase: icd, HH212_08290. Alternatively: Isocitrate + NADP+ <=> 2-Oxoglutarate + CO2 + NADPH + H+ (R00267, EC 1.1.1.42). Catalysed by isocitrate dehydrogenase: icd, HH212_08290.

## Leucine biosynthesis, 2-oxoisovalerate => 2-oxoisocaproate (module M00432, complete in this genome)
Step 1: 3-Methyl-2-oxobutanoic acid + Acetyl-CoA => alpha-Isopropylmalate. alpha-Isopropylmalate + CoA <=> Acetyl-CoA + 3-Methyl-2-oxobutanoic acid + H2O (R01213, EC 2.3.3.13). Catalysed by 2-isopropylmalate synthase: leuA (HH212_25390).
Step 2: alpha-Isopropylmalate => (2R,3S)-3-Isopropylmalate. alpha-Isopropylmalate <=> 2-Isopropylmaleate + H2O (R03968, EC 4.2.1.33). Catalysed by 3-isopropylmalate/(R)-2-methylmalate dehydratase large subunit: leuC (HH212_14725); 3-isopropylmalate/(R)-2-methylmalate dehydratase small subunit: leuD (HH212_14735). Then: (2R,3S)-3-Isopropylmalate <=> 2-Isopropylmaleate + H2O (R04001, EC 4.2.1.33). Catalysed by 3-isopropylmalate/(R)-2-methylmalate dehydratase large subunit: leuC; 3-isopropylmalate/(R)-2-methylmalate dehydratase small subunit: leuD.
Step 3: (2R,3S)-3-Isopropylmalate => 4-Methyl-2-oxopentanoate. (2R,3S)-3-Isopropylmalate + NAD+ <=> (2S)-2-Isopropyl-3-oxosuccinate + NADH + H+ (R04426, EC 1.1.1.85). Catalysed by 3-isopropylmalate dehydrogenase: leuB (HH212_14740). Then: 4-Methyl-2-oxopentanoate + CO2 <=> (2S)-2-Isopropyl-3-oxosuccinate (R01652). Non-enzymatic.

## Valine/isoleucine biosynthesis, pyruvate => valine / 2-oxobutanoate => isoleucine (module M00019, partly present)
Step 1: Pyruvate => (S)-2-Acetolactate. (S)-2-Acetolactate + CO2 <=> 2 Pyruvate (R00226, EC 2.2.1.6). Catalysed by acetolactate synthase I/II/III large subunit: HH212_03655, HH212_15815; acetolactate synthase I/III small subunit: ilvN (HH212_15820).
Step 2: (S)-2-Acetolactate <=> 3-Hydroxy-3-methyl-2-oxobutanoic acid (R05071, EC 1.1.1.86). Catalysed by ketol-acid reductoisomerase: ilvC (HH212_15825).
Step 3: 3-Hydroxy-3-methyl-2-oxobutanoic acid => (R)-2,3-Dihydroxy-3-methylbutanoate. (R)-2,3-Dihydroxy-3-methylbutanoate + NADP+ <=> 3-Hydroxy-3-methyl-2-oxobutanoic acid + NADPH + H+ (R04440, EC 1.1.1.86). Catalysed by ketol-acid reductoisomerase: ilvC.
* Alternative to steps 2-3: (S)-2-Acetolactate => (R)-2,3-Dihydroxy-3-methylbutanoate. (R)-2,3-Dihydroxy-3-methylbutanoate + NADP+ <=> (S)-2-Acetolactate + NADPH + H+ (R04439, EC 1.1.1.86). Catalysed by ketol-acid reductoisomerase: ilvC.
Step 4: (R)-2,3-Dihydroxy-3-methylbutanoate => 3-Methyl-2-oxobutanoic acid. (R)-2,3-Dihydroxy-3-methylbutanoate <=> 3-Methyl-2-oxobutanoic acid + H2O (R04441, EC 4.2.1.9). Catalysed by dihydroxy-acid dehydratase: ilvD (HH212_01835).
Step 5: 3-Methyl-2-oxobutanoic acid <=> L-Valine. Reaction R01214.
Step 6: New starting compound: 2-Oxobutanoate => (S)-2-Aceto-2-hydroxybutanoate. Pyruvate + 2-Oxobutanoate <=> (S)-2-Aceto-2-hydroxybutanoate + CO2 (R08648, EC 2.2.1.6). Catalysed by acetolactate synthase I/II/III large subunit: HH212_03655, HH212_15815; acetolactate synthase I/III small subunit: ilvN.
Step 7: (S)-2-Aceto-2-hydroxybutanoate <=> (R)-3-Hydroxy-3-methyl-2-oxopentanoate (R05069, EC 1.1.1.86). Catalysed by ketol-acid reductoisomerase: ilvC.
Step 8: (R)-3-Hydroxy-3-methyl-2-oxopentanoate => (R)-2,3-Dihydroxy-3-methylpentanoate. (R)-2,3-Dihydroxy-3-methylpentanoate + NADP+ <=> (R)-3-Hydroxy-3-methyl-2-oxopentanoate + NADPH + H+ (R05068, EC 1.1.1.86). Catalysed by ketol-acid reductoisomerase: ilvC.
Step 9: (R)-2,3-Dihydroxy-3-methylpentanoate => (S)-3-Methyl-2-oxopentanoic acid. (R)-2,3-Dihydroxy-3-methylpentanoate <=> (S)-3-Methyl-2-oxopentanoic acid + H2O (R05070, EC 4.2.1.9). Catalysed by dihydroxy-acid dehydratase: ilvD.
Step 10: (S)-3-Methyl-2-oxopentanoic acid <=> L-Isoleucine. Reaction R02199.

## Ornithine biosynthesis, glutamate => ornithine (module M00028, partly present)
Step 1: L-Glutamate => N-Acetyl-L-glutamate. Acetyl-CoA + L-Glutamate <=> CoA + N-Acetyl-L-glutamate (R00259, EC 2.3.1.1). Catalysed by glutamate N-acetyltransferase / amino-acid N-acetyltransferase: argJ (HH212_03485); amino-acid N-acetyltransferase: argA (HH212_14130); N-acetylglutamate synthase: HH212_19880.
Step 2: N-Acetyl-L-glutamate => N-Acetyl-L-glutamate 5-phosphate. ATP + N-Acetyl-L-glutamate <=> ADP + N-Acetyl-L-glutamate 5-phosphate (R02649, EC 2.7.2.8). Catalysed by acetylglutamate kinase: argB (HH212_07920).
Step 3: N-Acetyl-L-glutamate 5-phosphate => N-Acetyl-L-glutamate 5-semialdehyde. N-Acetyl-L-glutamate 5-semialdehyde + Orthophosphate + NADP+ <=> N-Acetyl-L-glutamate 5-phosphate + NADPH + H+ (R03443, EC 1.2.1.38). Catalysed by N-acetyl-gamma-glutamyl-phosphate reductase: HH212_04230.
Step 4: N-Acetyl-L-glutamate 5-semialdehyde => N-Acetylornithine. Reaction R02283.
Step 5: N-Acetylornithine => L-Ornithine. N-Acetylornithine + L-Glutamate <=> L-Ornithine + N-Acetyl-L-glutamate (R02282, EC 2.3.1.35). Catalysed by glutamate N-acetyltransferase / amino-acid N-acetyltransferase: argJ.

## Isoleucine biosynthesis, pyruvate => 2-oxobutanoate (module M00535, partly present)
Step 1: Pyruvate => (R)-2-Methylmalate. Reaction R07399.
Step 2: (R)-2-Methylmalate => 2-Methylmaleate. (R)-2-Methylmalate <=> 2-Methylmaleate + H2O (R03896, EC 4.2.1.35). Catalysed by 3-isopropylmalate/(R)-2-methylmalate dehydratase large subunit: leuC; 3-isopropylmalate/(R)-2-methylmalate dehydratase small subunit: leuD.
Step 3: 2-Methylmaleate => D-erythro-3-Methylmalate. 2-Methylmaleate + H2O <=> D-erythro-3-Methylmalate (R03898, EC 4.2.1.35). Catalysed by 3-isopropylmalate/(R)-2-methylmalate dehydratase large subunit: leuC; 3-isopropylmalate/(R)-2-methylmalate dehydratase small subunit: leuD.
Step 4: D-erythro-3-Methylmalate => 2-Oxobutanoate. 2-Oxobutanoate + CO2 + NADH + H+ <=> D-erythro-3-Methylmalate + NAD+ (R00994, EC 1.1.1.85). Catalysed by 3-isopropylmalate dehydrogenase: leuB.

## Further reactions
* L-Aspartate => 4-Phospho-L-aspartate. ATP + L-Aspartate <=> ADP + 4-Phospho-L-aspartate (R00480, EC 2.7.2.4). Catalysed by aspartate kinase: HH212_24860.
* 4-Phospho-L-aspartate => L-Aspartate 4-semialdehyde. L-Aspartate 4-semialdehyde + Orthophosphate + NADP+ <=> 4-Phospho-L-aspartate + NADPH + H+ (R02291, EC 1.2.1.11). Catalysed by aspartate-semialdehyde dehydrogenase: asd (HH212_14745).
* 2-Oxoglutarate <=> L-Glutamate. L-Alanine + 2-Oxoglutarate <=> Pyruvate + L-Glutamate (R00258, EC 2.6.1.2). Catalysed by alanine-synthesizing transaminase: HH212_14980.
* Links 2-Oxoglutarate + L-Phenylalanine and L-Glutamate + Phenylpyruvate. L-Phenylalanine + 2-Oxoglutarate <=> Phenylpyruvate + L-Glutamate (R00694, EC 2.6.1.1). Catalysed by aspartate aminotransferase: HH212_17815.
* Links 2-Oxoglutarate + L-Tyrosine and L-Glutamate + 3-(4-Hydroxyphenyl)pyruvate. L-Tyrosine + 2-Oxoglutarate <=> 3-(4-Hydroxyphenyl)pyruvate + L-Glutamate (R00734, EC 2.6.1.1). Catalysed by aspartate aminotransferase: HH212_17815.
* 2-Oxoglutarate => Succinyl-CoA. 2-Oxoglutarate + CoA + NAD+ <=> Succinyl-CoA + CO2 + NADH + H+ (R08549, EC 1.2.1.105). Catalysed by 2-oxoglutarate dehydrogenase E1 component: HH212_15355; dihydrolipoyl dehydrogenase: HH212_08915, lpdA (HH212_12890), lpdA (HH212_15370), HH212_21105; 2-oxoglutarate dehydrogenase E2 component (dihydrolipoamide succinyltransferase): odhB (HH212_15360).
* 2-Oxoadipate => Glutaryl-CoA. 2-Oxoadipate + CoA + NAD+ <=> Glutaryl-CoA + CO2 + NADH + H+ (R01933, EC 1.2.1.-). Catalysed by dihydrolipoyl dehydrogenase: HH212_08915, lpdA, HH212_21105; 2-oxoglutarate dehydrogenase E2 component (dihydrolipoamide succinyltransferase): odhB.
* Pyruvate => Acetyl-CoA. Pyruvate + CoA + NAD+ <=> Acetyl-CoA + CO2 + NADH + H+ (R00209, EC 1.2.1.104). Catalysed by pyruvate dehydrogenase E1 component: aceE (HH212_12880); dihydrolipoyl dehydrogenase: HH212_08915, lpdA, HH212_21105; pyruvate dehydrogenase E2 component (dihydrolipoyllysine-residue acetyltransferase): aceF (HH212_12885).
* 3-Methyl-2-oxobutanoic acid => 2-Methylpropanoyl-CoA. 3-Methyl-2-oxobutanoic acid + CoA + NAD+ <=> 2-Methylpropanoyl-CoA + CO2 + NADH + H+ (R01210, EC 1.2.1.25). Catalysed by 2-oxoisovalerate dehydrogenase E1 component subunit alpha: HH212_21120; 2-oxoisovalerate dehydrogenase E1 component subunit beta: HH212_21115; dihydrolipoyl dehydrogenase: HH212_08915, lpdA, HH212_21105; 2-oxoisovalerate dehydrogenase E2 component (dihydrolipoyl transacylase): HH212_21110.
* (S)-3-Methyl-2-oxopentanoic acid => (S)-2-Methylbutanoyl-CoA. (S)-3-Methyl-2-oxopentanoic acid + CoA + NAD+ <=> (S)-2-Methylbutanoyl-CoA + CO2 + NADH + H+ (R03171, EC 1.2.1.25). Catalysed by 2-oxoisovalerate dehydrogenase E1 component subunit alpha: HH212_21120; 2-oxoisovalerate dehydrogenase E1 component subunit beta: HH212_21115; dihydrolipoyl dehydrogenase: HH212_08915, lpdA, HH212_21105; 2-oxoisovalerate dehydrogenase E2 component (dihydrolipoyl transacylase): HH212_21110.
* Oxaloacetate <=> L-Aspartate. L-Aspartate + 2-Oxoglutarate <=> Oxaloacetate + L-Glutamate (R00355, EC 2.6.1.1). Catalysed by aspartate aminotransferase: HH212_17815.
* alpha-Isopropylmalate => (2R,3S)-3-Isopropylmalate. (2R,3S)-3-Isopropylmalate <=> alpha-Isopropylmalate (R10170, EC 4.2.1.33). Catalysed by 3-isopropylmalate/(R)-2-methylmalate dehydratase large subunit: leuC; 3-isopropylmalate/(R)-2-methylmalate dehydratase small subunit: leuD.
* (2R,3S)-3-Isopropylmalate => 4-Methyl-2-oxopentanoate. (2R,3S)-3-Isopropylmalate + NAD+ <=> 4-Methyl-2-oxopentanoate + CO2 + NADH + H+ (R10052, EC 1.1.1.85). Catalysed by 3-isopropylmalate dehydrogenase: leuB.
* 4-Methyl-2-oxopentanoate => 3-Methylbutanoyl-CoA. 4-Methyl-2-oxopentanoate + CoA + NAD+ <=> 3-Methylbutanoyl-CoA + CO2 + NADH + H+ (R01651, EC 1.2.1.25). Catalysed by 2-oxoisovalerate dehydrogenase E1 component subunit alpha: HH212_21120; 2-oxoisovalerate dehydrogenase E1 component subunit beta: HH212_21115; dihydrolipoyl dehydrogenase: HH212_08915, lpdA, HH212_21105; 2-oxoisovalerate dehydrogenase E2 component (dihydrolipoyl transacylase): HH212_21110.
* L-Alanine <=> Pyruvate. L-Alanine + Glyoxylate <=> Pyruvate + Glycine (R00369, EC 2.6.1.44). Catalysed by alanine-glyoxylate transaminase / serine-glyoxylate transaminase / serine-pyruvate transaminase: HH212_22510.
* 2-(2'-Methylthio)ethylmalic acid <=> 3-(2'-Methylthio)ethylmalic acid (R08620, EC 4.2.1.170). Catalysed by 3-isopropylmalate/(R)-2-methylmalate dehydratase large subunit: leuC.
* 2-(3'-Methylthio)propylmalic acid <=> 3-(3'-Methylthio)propylmalic acid (R08624, EC 4.2.1.170). Catalysed by 3-isopropylmalate/(R)-2-methylmalate dehydratase large subunit: leuC.
* 2-(4'-Methylthio)butylmalic acid <=> 3-(4'-Methylthio)butylmalic acid (R08628, EC 4.2.1.170). Catalysed by 3-isopropylmalate/(R)-2-methylmalate dehydratase large subunit: leuC.
* 2-(5'-Methylthio)pentylmalic acid <=> 3-(5'-Methylthio)pentylmalic acid (R08634, EC 4.2.1.170). Catalysed by 3-isopropylmalate/(R)-2-methylmalate dehydratase large subunit: leuC.
* 2-(6'-Methylthio)hexylmalic acid <=> 3-(6'-Methylthio)hexylmalic acid (R08641, EC 4.2.1.170). Catalysed by 3-isopropylmalate/(R)-2-methylmalate dehydratase large subunit: leuC.
* 2-(7'-Methylthio)heptylmalic acid <=> 3-(7'-Methylthio)heptylmalic acid (R08645, EC 4.2.1.170). Catalysed by 3-isopropylmalate/(R)-2-methylmalate dehydratase large subunit: leuC.

## Modules complete in this genome
* Citrate cycle, first carbon oxidation, oxaloacetate => 2-oxoglutarate (M00010)
* Citrate cycle, second carbon oxidation, 2-oxoglutarate => oxaloacetate (M00011)
* Leucine biosynthesis, 2-oxoisovalerate => 2-oxoisocaproate (M00432)
* Pyruvate oxidation, pyruvate => acetyl-CoA (M00307)
